cochliobolus_maize_leaf_community (niazchebuet/mazie_CH), a genome-scale metabolic model of an organism or community that the file does not name: subsystems with one or two reactions (part 4 of 5)
The model file names no subsystems; reactions are grouped by the subsystem or pathway that their identifiers have in BiGG, VMH, KEGG or MetaCyc, so a group may be only a fragment of its pathway.

Biosynthesis of ansamycins
- Aminofructose 6-Phosphate + D-Ribose 5-Phosphate <-> Iminoerythrose 4-Phosphate + D-Sedoheptulose-7-P in the compartment p. sedoheptulose-7-phosphate D-glyceraldehyde-3-phosphate glycolaldehydetransferase|sedoheptulose-7-phosphate D-glyceraldehyde-3-phosphate glycolaldehydetransferase, encoded by GRMZM2G033208 or GRMZM2G010494.

quercetin glycoside biosynthesis (Arabidopsis)
- UDP-Glucose + Quercetin <-> Quercimeritrin + UDP in the cytosol. UDP-glucose flavonol 7-O-beta-D-glucosyltransferase, no gene assigned.
- UDP-Glucose + Quercetin <-> Quercimeritrin + UDP in the d. UDP-glucose flavonol 7-O-beta-D-glucosyltransferase, no gene assigned.

superpathway of purine nucleotides de novo biosynthesis II
- ATP + Carboxyl-Group + 5-Phospho-Ribosyl-Glycineamide -> Orthophosphate + ADP + 5-P-Ribosyl-N-Formylglycineamide in the compartment p. glycinamide ribonucleotide transformylase, encoded by GRMZM2G155626 or GRMZM2G019437.
- ATP + Carboxyl-Group + 5-Phospho-Ribosyl-Glycineamide -> Orthophosphate + ADP + 5-P-Ribosyl-N-Formylglycineamide in the q. glycinamide ribonucleotide transformylase, encoded by GRMZM2G155626 or GRMZM2G019437.

mannitol degradation II
- NAD + Mannitol <-> D-Mannose + H+ + NADH in the cytosol. mannitol NAD+ 1-oxidoreductase, encoded by AC234163.1_FG004 or GRMZM2G118610 or AC234163.1_FGP002 or GRMZM2G118610 or GRMZM2G700188 or GRMZM2G118610 or GRMZM2G046070 or AC234163.1_FGP002 or GRMZM2G700188 or AC234163.1_FGP002 or GRMZM2G046070 or GRMZM2G700188 or GRMZM2G046070.
- NAD + Mannitol <-> D-Mannose + H+ + NADH in the d. mannitol NAD+ 1-oxidoreductase, encoded by AC234163.1_FG004 or GRMZM2G118610 or AC234163.1_FGP002 or GRMZM2G118610 or GRMZM2G700188 or GRMZM2G118610 or GRMZM2G046070 or AC234163.1_FGP002 or GRMZM2G700188 or AC234163.1_FGP002 or GRMZM2G046070 or GRMZM2G700188 or GRMZM2G046070.

formaldehyde oxidation II (glutathione-dependent)
- S-(Hydroxymethyl)Glutathione + NADP -> S-Formylglutathione + H+ + NADPH in the cytosol. S-(hydroxymethyl)glutathione NADP+ oxidoreductase, encoded by GRMZM2G154007 or fdh1.
- S-(Hydroxymethyl)Glutathione + NADP -> S-Formylglutathione + H+ + NADPH in the d. S-(hydroxymethyl)glutathione NADP+ oxidoreductase, encoded by GRMZM2G154007 or fdh1.

ophiobolin F biosynthesis
- Geranylgeranyl Diphosphate + Delta3-Isopentenyl-Pp -> Diphosphate + All-Trans-Pentaprenyl Diphosphate in the compartment p. geranylgeranyl-diphosphate isopentenyl-diphosphate transtransferase, encoded by GRMZM2G112728.
- Geranylgeranyl Diphosphate + Delta3-Isopentenyl-Pp -> Diphosphate + All-Trans-Pentaprenyl Diphosphate in the q. geranylgeranyl-diphosphate isopentenyl-diphosphate transtransferase, encoded by GRMZM2G112728.

UREA CYCLE
- 2 ATP + HCO3 + Ammonia <-> Orthophosphate + 2 ADP + Carbamoyl Phosphate in the compartment p. rxn07456, encoded by GRMZM2G061990 or GRMZM2G700683 or GRMZM2G061990 or GRMZM2G029573 or GRMZM2G700683 or GRMZM2G029573.

Insect hormone biosynthesis
- Oxygen + H+ + NADPH + Methyl Farnesoate <-> Juvenile Hormone Iii + H2O + NADP in the cytosol. rxn11534, encoded by GRMZM2G059110 or GRMZM2G050553 or GRMZM2G059110 or GRMZM2G077106 or GRMZM2G059110 or GRMZM2G153119 or GRMZM2G059110 or GRMZM2G384884 or GRMZM2G059110 or GRMZM2G052825 or GRMZM2G059110 or GRMZM2G054811 or GRMZM2G059110 or GRMZM2G341723 or GRMZM2G059110 or GRMZM2G159807 or GRMZM2G059110 or AC211891.4_FGP003 or GRMZM2G050553 or GRMZM2G077106 or GRMZM2G050553 or GRMZM2G153119 or GRMZM2G050553 or GRMZM2G384884 or GRMZM2G050553 or GRMZM2G052825 or GRMZM2G050553 or GRMZM2G054811 or GRMZM2G050553 or GRMZM2G341723 or GRMZM2G050553 or GRMZM2G159807 or GRMZM2G050553 or AC211891.4_FGP003 or GRMZM2G077106 or GRMZM2G153119 or GRMZM2G077106 or GRMZM2G384884 or GRMZM2G077106 or GRMZM2G052825 or GRMZM2G077106 or GRMZM2G054811 or GRMZM2G077106 or GRMZM2G341723 or GRMZM2G077106 or GRMZM2G159807 or GRMZM2G077106 or AC211891.4_FGP003 or GRMZM2G153119 or GRMZM2G384884 or GRMZM2G153119 or GRMZM2G052825 or GRMZM2G153119 or GRMZM2G054811 or GRMZM2G153119 or GRMZM2G341723 or GRMZM2G153119 or GRMZM2G159807 or GRMZM2G153119 or AC211891.4_FGP003 or GRMZM2G384884 or GRMZM2G052825 or GRMZM2G384884 or GRMZM2G054811 or GRMZM2G384884 or GRMZM2G341723 or GRMZM2G384884 or GRMZM2G159807 or GRMZM2G384884 or AC211891.4_FGP003 or GRMZM2G052825 or GRMZM2G054811 or GRMZM2G052825 or GRMZM2G341723 or GRMZM2G052825 or GRMZM2G159807 or GRMZM2G052825 or AC211891.4_FGP003 or GRMZM2G054811 or GRMZM2G341723 or GRMZM2G054811 or GRMZM2G159807 or GRMZM2G054811 or AC211891.4_FGP003 or GRMZM2G341723 or GRMZM2G159807 or GRMZM2G341723 or AC211891.4_FGP003 or GRMZM2G159807 or AC211891.4_FGP003.
- Oxygen + H+ + NADPH + Methyl Farnesoate <-> Juvenile Hormone Iii + H2O + NADP in the d. rxn11534, encoded by GRMZM2G059110 or GRMZM2G050553 or GRMZM2G059110 or GRMZM2G077106 or GRMZM2G059110 or GRMZM2G153119 or GRMZM2G059110 or GRMZM2G384884 or GRMZM2G059110 or GRMZM2G052825 or GRMZM2G059110 or GRMZM2G054811 or GRMZM2G059110 or GRMZM2G341723 or GRMZM2G059110 or GRMZM2G159807 or GRMZM2G059110 or AC211891.4_FGP003 or GRMZM2G050553 or GRMZM2G077106 or GRMZM2G050553 or GRMZM2G153119 or GRMZM2G050553 or GRMZM2G384884 or GRMZM2G050553 or GRMZM2G052825 or GRMZM2G050553 or GRMZM2G054811 or GRMZM2G050553 or GRMZM2G341723 or GRMZM2G050553 or GRMZM2G159807 or GRMZM2G050553 or AC211891.4_FGP003 or GRMZM2G077106 or GRMZM2G153119 or GRMZM2G077106 or GRMZM2G384884 or GRMZM2G077106 or GRMZM2G052825 or GRMZM2G077106 or GRMZM2G054811 or GRMZM2G077106 or GRMZM2G341723 or GRMZM2G077106 or GRMZM2G159807 or GRMZM2G077106 or AC211891.4_FGP003 or GRMZM2G153119 or GRMZM2G384884 or GRMZM2G153119 or GRMZM2G052825 or GRMZM2G153119 or GRMZM2G054811 or GRMZM2G153119 or GRMZM2G341723 or GRMZM2G153119 or GRMZM2G159807 or GRMZM2G153119 or AC211891.4_FGP003 or GRMZM2G384884 or GRMZM2G052825 or GRMZM2G384884 or GRMZM2G054811 or GRMZM2G384884 or GRMZM2G341723 or GRMZM2G384884 or GRMZM2G159807 or GRMZM2G384884 or AC211891.4_FGP003 or GRMZM2G052825 or GRMZM2G054811 or GRMZM2G052825 or GRMZM2G341723 or GRMZM2G052825 or GRMZM2G159807 or GRMZM2G052825 or AC211891.4_FGP003 or GRMZM2G054811 or GRMZM2G341723 or GRMZM2G054811 or GRMZM2G159807 or GRMZM2G054811 or AC211891.4_FGP003 or GRMZM2G341723 or GRMZM2G159807 or GRMZM2G341723 or AC211891.4_FGP003 or GRMZM2G159807 or AC211891.4_FGP003.

L-glutamate degradation V (via hydroxyglutarate)
- 2-Hydroxyglutarate + NAD <-> NADH + H+ + 2-Ketoglutarate in the q. (S)-alpha-hydroxyglutarate dehydrogenase, encoded by GRMZM2G334941 or GRMZM2G009323.

phytyl diphosphate biosynthesis
- Tetrahydrogeranylgeranyl Diphosphate + H+ + NADPH <-> Phytyl Diphosphate + NADP in the cytosol. phytyl-diphosphate NADP+ oxidoreductase, encoded by GRMZM2G481843.
- Tetrahydrogeranylgeranyl Diphosphate + H+ + NADPH <-> Phytyl Diphosphate + NADP in the d. phytyl-diphosphate NADP+ oxidoreductase, encoded by GRMZM2G481843.

Betalain biosynthesis
- Betalamic Acid + Dopamine -> Miraxanthin-V + H2O in the d. R08835, no gene assigned.

Neomycin, kanamycin and gentamicin biosynthesis
- 2-Deoxy-Scyllo-Inosamine + S-Adenosyl-L-Methionine <-> 3-Amino-2,3-Dideoxy-Scyllo-Inosose + L-Methionine + 5'-Deoxyadenosine in the cytosol. 2-deoxy-scyllo-inosamine S-adenosyl-L-methionine 1-oxidoreductase, encoded by GRMZM2G109743 or GRMZM2G041694 or GRMZM2G109743 or GRMZM2G074454 or GRMZM2G109743 or GRMZM2G431708 or GRMZM2G041694 or GRMZM2G074454 or GRMZM2G041694 or GRMZM2G431708 or GRMZM2G074454 or GRMZM2G431708.
- 2-Deoxy-Scyllo-Inosamine + S-Adenosyl-L-Methionine <-> 3-Amino-2,3-Dideoxy-Scyllo-Inosose + L-Methionine + 5'-Deoxyadenosine in the d. 2-deoxy-scyllo-inosamine S-adenosyl-L-methionine 1-oxidoreductase, encoded by GRMZM2G109743 or GRMZM2G041694 or GRMZM2G109743 or GRMZM2G074454 or GRMZM2G109743 or GRMZM2G431708 or GRMZM2G041694 or GRMZM2G074454 or GRMZM2G041694 or GRMZM2G431708 or GRMZM2G074454 or GRMZM2G431708.

volatile benzenoid biosynthesis I (ester formation)
- Benzyl Alcohol + Benzoylcoa <-> Benzyl Benzoate + CoA in the cytosol. benzoyl-CoA benzyl alcohol O-benzoyltransferase, no gene assigned.
- Benzyl Alcohol + Benzoylcoa <-> Benzyl Benzoate + CoA in the d. benzoyl-CoA benzyl alcohol O-benzoyltransferase, no gene assigned.

traumatin and (Z)-3-hexen-1-yl acetate biosynthesis
- Acetyl-CoA + 3-Hexenol -> (Z)-3-Hexen-1-Ol Acetate + CoA in the compartment p. acetyl-CoA (3Z)-hex-3-en-1-ol acetyltransferase, no gene assigned.
- Acetyl-CoA + 3-Hexenol -> (Z)-3-Hexen-1-Ol Acetate + CoA in the q. acetyl-CoA (3Z)-hex-3-en-1-ol acetyltransferase, no gene assigned.